AGORA2 Haemophilus parainfluenzae T3T1, a genome-scale metabolic model of Haemophilus parainfluenzae T3T1: subsystems with one or two reactions
Reactions are grouped by the subsystem they have in other AGORA2 strains.

Benzoate degradation
- 2-Hydroxymuconate ⇌ 4-Oxalocrotonate in the cytoplasm. 4-oxalocrotonate tautomerase (EC 5.3.2.6), encoded by g.3441.peg.1183.

Aminobenzoate degradation
- 4-hydroxybenzoate + H+ ⇌ CO2 + Phenol in the cytoplasm. 4 hydroxybenzoate carboxy lyase phenol forming, encoded by g.3441.peg.1450.

Beta-alanine metabolism
- 4-Aminobutanal + H2O + NAD+ → 4-Aminobutanoate + 2 H+ + NADH in the cytoplasm. Aminobutyraldehyde Dehydrogenase (EC 1.2.1.-, 1.2.1.19, 1.2.1.3), encoded by g.3441.peg.80 or g.3441.peg.1112.

Fatty acid oxidation
- acyl carrier protein + Acetyl-CoA ⇌ Acetyl-ACP + CoA in the cytoplasm. Acetyl Coenzyme A Acp Transacylase (EC 2.3.1.38), encoded by unknown gene and g.3441.peg.1362.
- acyl carrier protein + Malonyl-CoA ⇌ CoA + Malonyl-[acyl-carrier protein] in the cytoplasm. Malonyl Coenzyme A-Acp Transacylase (EC 2.3.1.85), encoded by g.3441.peg.1320.

Transport
- Choline [periplasm] + H+ [periplasm] → Choline [cytoplasm] + H+ [cytoplasm]. choline transport via proton symport, irreversible, periplasmatic, no gene assigned.

Nucleotide sugar metabolism
- dTTP + D-Glucose 1-phosphate + H+ → dTDP-glucose(2-) + Diphosphate in the cytoplasm. Glucose-1-Phosphate Thymidylyltransferase (EC 2.7.7.24), no gene assigned.
- dTDP-glucose(2-) → dTDP-4-dehydro-6-deoxy-alpha-D-glucose(2-) + H2O in the cytoplasm. DTDPglucose 4, 6-Dehydratase (EC 4.2.1.46), encoded by g.3441.peg.1479.

Heparan sulfate degradation
- H2O + Lactulose → D-Fructose + D-Galactose in the cytoplasm. B-galactosidase (Lactulose), encoded by 862965.3.1976_12.peg.

Ascorbate and aldarate metabolism
- D-Galactarate → 5-Dehydro-4-deoxy-D-glucarate + H2O in the cytoplasm. galactarate dehydratase (EC 4.2.1.42), encoded by g.3441.peg.1479.

tRNA Charging
- L-Glutamyl-tRNA(Glu) + H+ + NADPH → L-Glutamate 1-semialdehyde + NADP+ + tRNA (Glu) in the cytoplasm. glutamyl-tRNA reductase (EC 1.2.1.70), encoded by g.3441.peg.1702.
- ATP + L-glutamate + tRNA (Glu) → AMP + L-Glutamyl-tRNA(Glu) + Diphosphate in the cytoplasm. Glutamyl-tRNA synthetase (EC 6.1.1.17), encoded by g.3441.peg.218.

Miscellaneous
- CO2 + H2O ⇌ H+ + Bicarbonate in the cytoplasm. Carboxylic Acid Dissociation (EC 4.2.1.1), encoded by g.3441.peg.1340 or g.3441.peg.567.

Squalene and cholesterol synthesis
- ATP + (R)-mevalonate → (R)-5-phosphonatomevalonate(3-) + ADP + H+ in the cytoplasm. Mevalonate Kinase (ATP) Cytosol, encoded by g.3441.peg.236.

Nitrogen metabolism
- Ferricytochrome c + H2O + Nitric oxide ⇌ Ferrocytochrome C + 2 H+ + Nitrite in the cytoplasm. Cytochrome cd1 nitrite reductase (EC:1.7.2.1), encoded by 862965.3.1841_43.peg.
- H2O + Nitric oxide + Oxidized azurin ⇌ 2 H+ + Nitrite + Reduced azurin in the cytoplasm. Reduced azurin oxygen oxidoreductase, encoded by g.3441.peg.15.

Unassigned
- H+ + Oxaloacetate → CO2 + Pyruvate in the cytoplasm. Oxaloacetate Decarboxylase (EC 1.1.1.38, 1.1.1.40, 4.1.1.-, 4.1.1.3), encoded by g.3441.peg.483 or g.3441.peg.635 or g.3441.peg.131.
- ATP + D-glycerate → 3-Phospho-D-glycerate + ADP + H+ in the cytoplasm. ATP:(R)-Glycerate 3-Phosphotransferase Ec:2.7.1.31, encoded by g.3441.peg.542.

Oxidative phosphorylation
- H2O + Diphosphate → H+ + 2 phosphate in the cytoplasm. Inorganic Diphosphatase (EC 3.6.1.1), encoded by g.3441.peg.628.

Others
- NADP+ + Protein dithiol ⇌ H+ + NADPH + Protein disulfide in the cytoplasm. NADPH protein-disulfide oxidoreductase, encoded by g.3441.peg.327.
- H2O + Peptide-L-methionine + Oxidized thioredoxin ⇌ Peptide-L-methionine (R)-S-oxide + Reduced thioredoxin in the cytoplasm. Peptide-methionine thioredoxin-disulfide S-oxidoreductase, encoded by g.3441.peg.1024.

Plant polysaccharide degradation
- H2O + Raffinose → D-Fructose + Melibiose in the cytoplasm. raffinose hydrolyzing enzyme (EC 3.2.1.26), encoded by g.3441.peg.761.

Lipoate metabolism
- ATP + Lipoate ⇌ lipoyl-AMP(1-) + Diphosphate in the cytoplasm. RE1944 (EC 2.3.1.65), encoded by g.3441.peg.1503.

Carbon fixation in photosynthetic organisms
- H2O + Sedoheptulose 1,7-bisphosphate → phosphate + Sedoheptulose 7-phosphate in the cytoplasm. Sedoheptulose 1,7-bisphosphate 1-phosphohydrolase, encoded by g.3441.peg.1637.

Selenoamino acid metabolism
- ATP + H2O + Selenide → AMP + phosphate + Selenophosphate in the cytoplasm. Selenophosphate Synthase (EC 2.7.9.3), encoded by g.3441.peg.1216.

ROS detoxification
- 2 H+ + 2 superoxide → Hydrogen peroxide + O2 in the cytoplasm. Superoxide Dismutase (EC 1.15.1.1), encoded by g.3441.peg.1174 or g.3441.peg.596.
- Hydrogen peroxide + Reduced thioredoxin → 2 H2O + Oxidized thioredoxin in the cytoplasm. hydrogen peroxide reductase (thioredoxin) (EC 1.11.1.7), encoded by g.3441.peg.416.

Steroid metabolism
- 3beta-hydroxyandrost-5-en-17-one 3-sulfate(1-) + H2O → 3beta-hydroxyandrost-5-en-17-one + H+ + sulfate in the cytoplasm. Steryl-Sulfatase (EC 3.1.6.2), encoded by g.3441.peg.1893.

CoA catabolism
- N-[(R)-pantothenoyl]-L-cysteinate + ATP ⇌ N-((R)-4-Phosphopantothenoyl)-L-cysteine + ADP + H+ in the cytoplasm. ATP:Pantothenate 4-Phosphotransferase (EC 2.7.1.33), encoded by g.3441.peg.1375.